One subsystem of Path2Models BMID000000140381, a genome-scale metabolic model of Leptothrix cholodnii (strain ATCC 51168 / LMG 8142 / SP-6): 5 reactions and 11 genes.
The model assigns no subsystems; reactions are grouped by the KEGG pathway of their KEGG reaction, so a group may be only a fragment of its pathway. Arrows are two-way because the pipeline did not curate directions.

1. 3-methylcrotonyl-CoA:acetyl-CoA C-acyltransferase, EC 2.3.1.16
   CoA + 5-methyl-3-oxo-4-hexenoyl-CoA <-> acetyl-CoA(4-) + 3-methylbut-2-enoyl-CoA  (intracellular)
   Genes: Lcho_4030

2. 7-methyl-3-oxo-6-octenoyl-CoA:acetyl-CoA C-acyltransferase, EC 2.3.1.-, 2.3.1.16
   CoA + 7-methyl-3-oxooct-6-enoyl-CoA OK <-> acetyl-CoA(4-) + 5-methylhex-4-enoyl-CoA  (intracellular)
   Genes: Lcho_4030

3. R08092, EC 1.3.99.-
   FADH2 + (2E)-5-methylhexa-2,4-dienoyl-CoA <-> 5-methylhex-4-enoyl-CoA + FAD  (intracellular)
   Genes: Lcho_1239 or Lcho_1240 or Lcho_2538 or Lcho_4032 or Lcho_4207

4. 3-hydroxy-5-methylhex-4-enoyl-CoA hydro-lyase, EC 4.2.1.-, 4.2.1.17
   H2O + (2E)-5-methylhexa-2,4-dienoyl-CoA <-> 3-hydroxy-5-methylhex-4-enoyl-CoA  (intracellular)
   Genes: Lcho_1190

5. 3-hydroxy-3-(4-methylpent-3-en-1-yl)glutaryl-CoA acetate-lyase (7-methyl-3-oxooct-6-enoyl-CoA-forming), EC 4.1.3.26, 4.1.3.4
   4 H(+) + acetate + 7-methyl-3-oxooct-6-enoyl-CoA OK <-> 4 H(+) + 3-hydroxy-3-(4-methylpent-3-en-1-yl)glutaryl-CoA(5-)  (intracellular)
   Genes: Lcho_0036 or Lcho_0438 or Lcho_0445 or Lcho_2115

Genes: Lcho_4030, Lcho_1239, Lcho_1240, Lcho_2538, Lcho_4032, Lcho_4207, Lcho_1190, Lcho_0036, Lcho_0438, Lcho_0445, Lcho_2115

Subsystem: Geraniol degradation